Carbon fixation in photosynthetic organisms in Sulfuritalea hydrogenivorans sk43H
Subsystem of KBase model GCF_000828635.1, a genome-scale metabolic model of Sulfuritalea hydrogenivorans sk43H. It holds 4 reactions and 4 genes.
The model file names no subsystems; reactions are grouped by the subsystem or pathway that their identifiers have in BiGG, VMH, KEGG or MetaCyc, so a group may be only a fragment of its pathway.

1. ATP:D-ribulose-5-phosphate 1-phosphotransferase, EC 2.7.1.19
   ATP + D-Ribulose5-phosphate ⇌ ADP + H+ + D-Ribulose 1,5-bisphosphate  (cytosol)
   Genes: SUTH_RS03790

2. 3-phospho-D-glycerate carboxy-lyase (dimerizing; D-ribulose-1,5-bisphosphate-forming), EC 4.1.1.39
   H2O + CO2 + D-Ribulose 1,5-bisphosphate ⇌ 2 H+ + 2 3-Phosphoglycerate  (cytosol)
   Genes: SUTH_RS03765

3. Sedoheptulose 1,7-bisphosphate D-glyceraldehyde-3-phosphate-lyase, EC 4.1.2.-, 4.1.2.13
   Sedoheptulose 1,7-bisphosphate ⇌ Glycerone-phosphate + D-Erythrose4-phosphate  (cytosol)
   Genes: SUTH_RS03815

4. D-Fructose 6-phosphate:D-glyceraldehyde-3-phosphate glycolaldehyde transferase, EC 2.2.1.1
   D-fructose-6-phosphate + Glyceraldehyde3-phosphate ⇌ D-Xylulose5-phosphate + D-Erythrose4-phosphate  (cytosol)
   Genes: SUTH_RS03795

Genes: SUTH_RS03790, SUTH_RS03815, SUTH_RS03765, SUTH_RS03795